Cardiolipin Biosynthesis CL(18:0/22:5(7Z,10Z,13Z,16Z,19Z)/16:1(9Z)/22:5(4Z,7Z,10Z,13Z,16Z)) (SMP0093804, PW094825)

Organism: Rattus norvegicus
Category: Metabolic

Description:
Cardiolipin (CL) is an important component of the inner mitochondrial membrane where it constitutes about 20% of the total lipid composition. It is essential for the optimal function of numerous enzymes that are involved in mitochondrial energy metabolism (Wikipedia). Cardiolipin biosynthesis occurs mainly in the mitochondria, but there also exists an alternative synthesis route for CDP-diacylglycerol that takes place in the endoplasmic reticulum. This second route may supplement this pathway. All membrane-localized enzymes are coloured dark green in the image. First, dihydroxyacetone phosphate (or glycerone phosphate) from glycolysis is used by the cytosolic enzyme glycerol-3-phosphate dehydrogenase [NAD(+)] to synthesize sn-glycerol 3-phosphate. Second, the mitochondrial outer membrane enzyme glycerol-3-phosphate acyltransferase esterifies an acyl-group to the sn-1 position of sn-glycerol 3-phosphate to form 1-acyl-sn-glycerol 3-phosphate (lysophosphatidic acid or LPA). Third, the enzyme 1-acyl-sn-glycerol-3-phosphate acyltransferase converts LPA into phosphatidic acid (PA or 1,2-diacyl-sn-glycerol 3-phosphate) by esterifying an acyl-group to the sn-2 position of the glycerol backbone. PA is then transferred to the inner mitochondrial membrane to continue cardiolipin synthesis. Fourth, magnesium-dependent phosphatidate cytidylyltransferase catalyzes the conversion of PA into CDP-diacylglycerol. Fifth, CDP-diacylglycerol--glycerol-3-phosphate 3-phosphatidyltransferase synthesizes phosphatidylglycerophosphate (PGP). Sixth, phosphatidylglycerophosphatase and protein-tyrosine phosphatase dephosphorylates PGP to form phosphatidylglycerol (PG). Last, cardiolipin synthase catalyzes the synthesis of cardiolipin by transferring a phosphatidyl group from a second CDP-diacylglycerol to PG. It requires a divalent metal cation cofactor.

Steps:
1. NADH + Dihydroxyacetone phosphate + Hydrogen Ion => NAD + Glycerol 3-phosphate; enzyme: Glycerol-3-phosphate dehydrogenase [NAD(+)], cytoplasmic (Gpd1l)
2. Stearoyl-CoA + Glycerol 3-phosphate => Coenzyme A + LPA(18:0/0:0); enzyme: Glycerol-3-phosphate acyltransferase 2, mitochondrial (Gpat2)
3. Clupanodonoyl-CoA + LPA(18:0/0:0) => Coenzyme A + PA(18:0/22:5(7Z,10Z,13Z,16Z,19Z)); enzyme: 1-acylglycerol-3-phosphate O-acyltransferase 1
4. Transport: PA(18:0/22:5(7Z,10Z,13Z,16Z,19Z)) [Mitochondrial Outer Membrane] => PA(18:0/22:5(7Z,10Z,13Z,16Z,19Z)) [Mitochondrial Inner Membrane]
5. PA(18:0/22:5(7Z,10Z,13Z,16Z,19Z)) + Cytidine triphosphate => CDP-DG(18:0/22:5(7Z,10Z,13Z,16Z,19Z)) + Pyrophosphate; enzyme: Phosphatidate cytidylyltransferase (Cds2); EC 2.7.7.41
6. CDP-DG(18:0/22:5(7Z,10Z,13Z,16Z,19Z)) + Glycerol 3-phosphate => Cytidine monophosphate + PGP(18:0/22:5(7Z,10Z,13Z,16Z,19Z)); enzyme: CDP-diacylglycerol--glycerol-3-phosphate 3-phosphatidyltransferase (Pgs1); EC 2.7.8.5
7. Water + PGP(18:0/22:5(7Z,10Z,13Z,16Z,19Z)) => PG(18:0/22:5(7Z,10Z,13Z,16Z,19Z)) + Phosphate; enzyme: Phosphatidylglycerophosphatase and protein-tyrosine phosphatase 1 (Ptpmt1)
8. PG(18:0/22:5(7Z,10Z,13Z,16Z,19Z)) + CDP-DG(16:1(9Z)/22:5(4Z,7Z,10Z,13Z,16Z)) => Cytidine monophosphate + CL(18:0/22:5(7Z,10Z,13Z,16Z,19Z)/16:1(9Z)/22:5(4Z,7Z,10Z,13Z,16Z)); enzyme: Cardiolipin synthase (CMP-forming) (Crls1)

Linked pathways:
Glycolysis via Dihydroxyacetone phosphate

Proteins:
Phosphatidate cytidylyltransferase (Cds2, G3V8W2); Phosphatidylglycerophosphatase and protein-tyrosine phosphatase 1 (Ptpmt1, G3V7B6); CDP-diacylglycerol--glycerol-3-phosphate 3-phosphatidyltransferase (Pgs1, D4A5W8); Cardiolipin synthase (CMP-forming) (Crls1, Q5U2V5); Glycerol-3-phosphate dehydrogenase [NAD(+)] (Gpd1l, D3ZAP9); Glycerol-3-phosphate acyltransferase 2, mitochondrial (Gpat2, D3ZI76); 1-acylglycerol-3-phosphate O-acyltransferase 1

Metabolites:
CDP-DG(16:1(9Z)/22:5(4Z,7Z,10Z,13Z,16Z)); CDP-DG(18:0/22:5(7Z,10Z,13Z,16Z,19Z)); CL(18:0/22:5(7Z,10Z,13Z,16Z,19Z)/16:1(9Z)/22:5(4Z,7Z,10Z,13Z,16Z)); Clupanodonoyl-CoA; Coenzyme A; Cytidine monophosphate; Cytidine triphosphate; Dihydroxyacetone phosphate; Glycerol 3-phosphate; Hydrogen Ion; LPA(18:0/0:0); NAD; NADH; PA(18:0/22:5(7Z,10Z,13Z,16Z,19Z)); PG(18:0/22:5(7Z,10Z,13Z,16Z,19Z)); PGP(18:0/22:5(7Z,10Z,13Z,16Z,19Z)); Phosphate; Pyrophosphate; Stearoyl-CoA; Water